A KEGG organism pathway
Organism: Paenibacillus donghaensis (Prokaryotes > Bacteria > Bacilli > Paenibacillus) (part 5 of 8)
Genes are placed on KEGG's reference pathway by orthology. The organism may not use every step.

Reaction sequence 73 (genes listed for only part of it):
Step 2: UDP-2-acetamido-2,6-dideoxy-beta-L-arabino-hexos-4-ulose <=> UDP-2-acetamido-2,6-dideoxy-beta-L-lyxo-4-hexulose. Reaction R12553. No gene is listed for this step.
Step 3: UDP-2-acetamido-2,6-dideoxy-beta-L-lyxo-4-hexulose <=> UDP-2-acetamido-2,6-dideoxy-beta-L-talose. Reaction R12552. No gene is listed for this step.
Step 4: UDP-2-acetamido-2,6-dideoxy-beta-L-talose <=> UDP-N-acetyl-beta-L-fucosamine (R10676, EC 5.1.3.28). Catalysed by UDP-N-acetyl-L-fucosamine synthase: B9T62_25300.

Reaction sequence 74 (genes listed for only part of it):
Step 1: GMP <=> Guanosine. GMP + H2O <=> Guanosine + Orthophosphate (R01227, EC 3.1.3.5). Catalysed by 5'-nucleotidase: B9T62_04565; 2',3'-cyclic-nucleotide 2'-phosphodiesterase / 3'-nucleotidase / 5'-nucleotidase: B9T62_33250.
Step 2: Guanosine <=> Guanine. Guanosine + Orthophosphate <=> Guanine + alpha-D-Ribose 1-phosphate (R02147, EC 2.4.2.1). Catalysed by purine-nucleoside phosphorylase: B9T62_21015; purine-nucleoside phosphorylase: deoD; purine-nucleoside/S-methyl-5'-thioadenosine phosphorylase / adenosine deaminase: B9T62_23765; purine/pyrimidine-nucleoside phosphorylase: B9T62_01315.
Step 3: Guanine <=> Xanthine. Reaction R01676. No gene is listed for this step.
Step 4: Xanthine <=> Urate. Reaction R02103 or R02107. No gene is listed for this step.

Reaction sequence 75 (genes listed for only part of it):
Step 1: D-Glucose 1-phosphate <=> CDP-glucose. CTP + D-Glucose 1-phosphate <=> Diphosphate + CDP-glucose (R00956, EC 2.7.7.33). Catalysed by glucose-1-phosphate cytidylyltransferase: rfbF (B9T62_03015).
Step 2: CDP-glucose <=> CDP-4-dehydro-6-deoxy-D-glucose. CDP-glucose <=> CDP-4-dehydro-6-deoxy-D-glucose + H2O (R02426, EC 4.2.1.45). Catalysed by CDP-glucose 4,6-dehydratase: rfbG (B9T62_03010).
Step 3: CDP-4-dehydro-6-deoxy-D-glucose <=> CDP-4-dehydro-3,6-dideoxy-D-glucose. Reaction R03391 or R03392. No gene is listed for this step.
Step 4: CDP-4-dehydro-3,6-dideoxy-D-glucose <=> CDP-abequose. Reaction R08711. No gene is listed for this step.

Further reactions:
- Propenoyl-CoA <=> Propanoyl-CoA. Propanoyl-CoA + NADP+ <=> Propenoyl-CoA + NADPH + H+ (R00919, EC 1.3.1.-). Catalysed by acrylyl-CoA reductase (NADPH): B9T62_08605.
- Catechol <=> 2-Hydroxymuconate semialdehyde. Catechol + Oxygen <=> 2-Hydroxymuconate semialdehyde (R00816, EC 1.13.11.2). Catalysed by catechol 2,3-dioxygenase: B9T62_08810.
- 2-Hydroxymuconate <=> gamma-Oxalocrotonate (R03966, EC 5.3.2.6). Catalysed by 4-oxalocrotonate tautomerase: B9T62_12570.
- 4-Hydroxy-2-oxopentanoate <=> Pyruvate + Acetaldehyde. Acetaldehyde + Pyruvate <=> 4-Hydroxy-2-oxopentanoate (R00750, EC 4.1.3.39). Catalysed by 4-hydroxy 2-oxovalerate aldolase: B9T62_01865.
- Acetaldehyde <=> Acetyl-CoA. Acetaldehyde + CoA + NAD+ <=> Acetyl-CoA + NADH + H+ (R00228, EC 1.2.1.10). Catalysed by acetaldehyde dehydrogenase (acetylating): B9T62_20520; acetaldehyde dehydrogenase / alcohol dehydrogenase: B9T62_21575.
- 4-Methylcatechol <=> 2-Hydroxy-5-methyl-cis,cis-muconic semialdehyde. 4-Methylcatechol + Oxygen <=> 2-Hydroxy-5-methyl-cis,cis-muconic semialdehyde (R05295, EC 1.13.11.2). Catalysed by catechol 2,3-dioxygenase: B9T62_08810.
- 2-Hydroxy-5-methyl-cis,cis-muconate <=> 2-Oxo-5-methyl-cis-muconate (R05389, EC 5.3.2.6). Catalysed by 4-oxalocrotonate tautomerase: B9T62_12570.
- 2-Oxoglutarate + Acetyl-CoA <=> (R)-2-Hydroxybutane-1,2,4-tricarboxylate. Acetyl-CoA + H2O + 2-Oxoglutarate <=> (R)-2-Hydroxybutane-1,2,4-tricarboxylate + CoA (R00271, EC 2.3.3.14). Catalysed by homocitrate synthase NifV: B9T62_25600.
- 2-Oxoglutarate <=> L-Glutamate. L-Glutamate + NADP+ + H2O <=> 2-Oxoglutarate + Ammonia + NADPH + H+ (R00248, EC 1.4.1.13, 1.4.1.4). Catalysed by glutamate dehydrogenase (NADP+): B9T62_10555; glutamate synthase (NADPH) large chain: B9T62_38355; glutamate synthase (NADPH) small chain: B9T62_14480, B9T62_33770.
- 5'-Methylthioadenosine <=> 5-Methylthio-D-ribose. 5'-Methylthioadenosine + H2O <=> Adenine + 5-Methylthio-D-ribose (R01401, EC 3.2.2.9). Catalysed by adenosylhomocysteine nucleosidase: B9T62_01405, B9T62_09580.
- 5'-Methylthioadenosine <=> S-Methyl-5-thio-D-ribose 1-phosphate. 5'-Methylthioadenosine + Orthophosphate <=> Adenine + S-Methyl-5-thio-D-ribose 1-phosphate (R01402, EC 2.4.2.28). Catalysed by purine-nucleoside/S-methyl-5'-thioadenosine phosphorylase / adenosine deaminase: B9T62_23765.
- trans-Anhydromevalonate 5-phosphate <=> Isopentenyl phosphate. trans-Anhydromevalonate 5-phosphate <=> Isopentenyl phosphate + CO2 (R12895, EC 4.1.1.126). Catalysed by flavin prenyltransferase: B9T62_20215, B9T62_26970.
- Dolichyl phosphate D-mannose + [Protein]-L-serine <=> (Man)1 (Ser/Thr)1. Dolichyl phosphate D-mannose + [Protein]-L-serine <=> Dolichyl phosphate + G13027 (R07620, EC 2.4.1.109). Catalysed by dolichyl-phosphate-mannose-protein mannosyltransferase: B9T62_35460.
- L-2-Aminoadipate <=> 2-Oxoadipate. L-2-Aminoadipate + 2-Oxoglutarate <=> 2-Oxoadipate + L-Glutamate (R01939, EC 2.6.1.39). Catalysed by 2-aminoadipate transaminase: B9T62_04260, B9T62_24015, B9T62_24880.
- D-Glycerate <=> 2-Phospho-D-glycerate. D-Glycerate + ATP <=> 2-Phospho-D-glycerate + ADP (R08572, EC 2.7.1.165). Catalysed by glycerate 2-kinase: B9T62_22500.
- 2-Phosphoglycolate <=> Glycolate. 2-Phosphoglycolate + H2O <=> Glycolate + Orthophosphate (R01334, EC 3.1.3.18). Catalysed by phosphoglycolate phosphatase: B9T62_03635, B9T62_05040, B9T62_11905.
- Glyoxylate + L-Glutamate <=> 2-Oxoglutarate + Glycine. Glycine + 2-Oxoglutarate <=> Glyoxylate + L-Glutamate (R00372, EC 2.6.1.44, 2.6.1.-). Catalysed by alanine-glyoxylate transaminase / (R)-3-amino-2-methylpropionate-pyruvate transaminase: B9T62_34795; 2-aminoadipate transaminase: B9T62_04260, B9T62_24015, B9T62_24880.
- Glyoxylate <=> Glycine. L-Alanine + Glyoxylate <=> Pyruvate + Glycine (R00369, EC 2.6.1.44, 2.6.1.-). Catalysed by alanine-glyoxylate transaminase / (R)-3-amino-2-methylpropionate-pyruvate transaminase: B9T62_34795; 2-aminoadipate transaminase: B9T62_04260, B9T62_24015, B9T62_24880.
- Uridine <=> alpha-D-Ribose 1-phosphate. Uridine + Orthophosphate <=> Uracil + alpha-D-Ribose 1-phosphate (R01876, EC 2.4.2.2). Catalysed by pyrimidine-nucleoside phosphorylase: deoA (B9T62_21005); purine/pyrimidine-nucleoside phosphorylase: B9T62_01315.
- D-Ribulose 1-phosphate <=> Glycerone phosphate. D-Ribulose 1-phosphate <=> Glycerone phosphate + Glycolaldehyde (R12696, EC 4.1.2.17). Catalysed by L-fuculose-phosphate aldolase: B9T62_03385.
- 1,4-Dihydroxy-2-naphthoate + all-trans-Polyprenyl diphosphate <=> Demethylmenaquinol. all-trans-Polyprenyl diphosphate + 1,4-Dihydroxy-2-naphthoate <=> Demethylmenaquinol + Diphosphate + CO2 (R10757, EC 2.5.1.74). Catalysed by 1,4-dihydroxy-2-naphthoate polyprenyltransferase: B9T62_30005.
- Demethylmenaquinol <=> Menaquinol. Demethylmenaquinol + S-Adenosyl-L-methionine <=> Menaquinol + S-Adenosyl-L-homocysteine (R09736, EC 2.1.1.163). Catalysed by demethylmenaquinone methyltransferase / 2-methoxy-6-polyprenyl-1,4-benzoquinol methylase: B9T62_20225.
- 4-Hydroxybenzoate + all-trans-Polyprenyl diphosphate <=> 4-Hydroxy-3-polyprenylbenzoate. all-trans-Polyprenyl diphosphate + 4-Hydroxybenzoate <=> 4-Hydroxy-3-polyprenylbenzoate + Diphosphate (R05000, EC 2.5.1.39). Catalysed by 4-hydroxybenzoate polyprenyltransferase: B9T62_20220, B9T62_34800.
- 4-Hydroxy-3-polyprenylbenzoate <=> 2-Polyprenylphenol. 2-Polyprenylphenol + CO2 <=> 4-Hydroxy-3-polyprenylbenzoate (R04985, EC 4.1.1.98). Catalysed by 4-hydroxy-3-polyprenylbenzoate decarboxylase: B9T62_06305; flavin prenyltransferase: B9T62_20215, B9T62_26970.
- 2-Methoxy-6-all-trans-polyprenyl-1,4-benzoquinol <=> 5-Methoxy-2-methyl-3-(all-trans-polyprenyl)benzene-1,4-diol. S-Adenosyl-L-methionine + 2-Methoxy-6-all-trans-polyprenyl-1,4-benzoquinol <=> S-Adenosyl-L-homocysteine + 5-Methoxy-2-methyl-3-(all-trans-polyprenyl)benzene-1,4-diol (R09737, EC 2.1.1.201). Catalysed by demethylmenaquinone methyltransferase / 2-methoxy-6-polyprenyl-1,4-benzoquinol methylase: B9T62_20225.
- UDP-glucose <=> UDP-glucuronate. UDP-glucose + H2O + 2 NAD+ <=> UDP-glucuronate + 2 NADH + 2 H+ (R00286, EC 1.1.1.22). Catalysed by UDPglucose 6-dehydrogenase: B9T62_38175.
- beta-D-Glucuronoside <=> D-Glucuronate. H2O + beta-D-Glucuronoside <=> D-Glucuronate + Alcohol (R01478, EC 3.2.1.31). Catalysed by beta-glucuronidase: B9T62_13000, B9T62_19875.
- Xylitol <=> D-Xylulose. Xylitol + NAD+ <=> D-Xylulose + NADH + H+ (R01896, EC 1.1.1.14). Catalysed by L-iditol 2-dehydrogenase: B9T62_22140, B9T62_25960, B9T62_36460.
- D-Xylulose <=> D-Xylulose 5-phosphate. ATP + D-Xylulose <=> ADP + D-Xylulose 5-phosphate (R01639, EC 2.7.1.17). Catalysed by xylulokinase: xylB (B9T62_27545).
- (GlcA)2 (GlcNAc)1 (S)1 <=> (GlcA)1 (GlcNAc)1 (S)1. G13040 + H2O <=> G09660 + D-Glucuronate (R07818, EC 3.2.1.31). Catalysed by beta-glucuronidase: B9T62_13000, B9T62_19875.
- (3S)-3-Hydroxyadipyl-CoA <=> 3-Oxoadipyl-CoA. (3S)-3-Hydroxyadipyl-CoA + NAD+ <=> 3-Oxoadipyl-CoA + NADH + H+ (R06941, EC 1.1.1.157). Catalysed by 3-hydroxybutyryl-CoA dehydrogenase: B9T62_13060, B9T62_19970.
- 2,5-Diamino-6-(5-phospho-D-ribosylamino)pyrimidin-4(3H)-one <=> 2,5-Diamino-6-(5-phospho-D-ribitylamino)pyrimidin-4(3H)-one. 2,5-Diamino-6-(5-phospho-D-ribosylamino)pyrimidin-4(3H)-one + NADH + H+ <=> 2,5-Diamino-6-(5-phospho-D-ribitylamino)pyrimidin-4(3H)-one + NAD+ (R09375, EC 1.1.1.302). Catalysed by 2,5-diamino-6-(ribosylamino)-4(3H)-pyrimidinone 5'-phosphate reductase: B9T62_31215.
- L-Formylkynurenine <=> L-Kynurenine. L-Formylkynurenine + H2O <=> Formate + L-Kynurenine (R01959, EC 3.5.1.9). Catalysed by arylformamidase: B9T62_12740.
- (Z)-But-2-ene-1,2,3-tricarboxylate <=> (2S,3R)-3-Hydroxybutane-1,2,3-tricarboxylate. (2S,3R)-3-Hydroxybutane-1,2,3-tricarboxylate <=> (Z)-But-2-ene-1,2,3-tricarboxylate + H2O (R04425, EC 4.2.1.99). Catalysed by aconitate hydratase A / 2-methylisocitrate dehydratase: acnA.
- L-Leucine <=> 4-Methyl-2-oxopentanoate. L-Leucine + 2-Oxoglutarate <=> 4-Methyl-2-oxopentanoate + L-Glutamate (R01090, EC 2.6.1.42). Catalysed by branched-chain amino acid aminotransferase: ilvE.
- 4-Methyl-2-oxopentanoate + Thiamin diphosphate <=> 3-Methyl-1-hydroxybutyl-ThPP + CO2 (R07601, EC 1.2.4.4). Catalysed by 2-oxoisovalerate dehydrogenase E1 component subunit alpha: B9T62_21085; 2-oxoisovalerate dehydrogenase E1 component subunit beta: B9T62_21080.
- 3-Methyl-1-hydroxybutyl-ThPP + Enzyme N6-(lipoyl)lysine <=> [Dihydrolipoyllysine-residue (2-methylpropanoyl)transferase] S-(3-methylbutanoyl)dihydrolipoyllysine + Thiamin diphosphate (R07602, EC 1.2.4.4). Catalysed by 2-oxoisovalerate dehydrogenase E1 component subunit alpha: B9T62_21085; 2-oxoisovalerate dehydrogenase E1 component subunit beta: B9T62_21080.
- [Dihydrolipoyllysine-residue (2-methylpropanoyl)transferase] S-(3-methylbutanoyl)dihydrolipoyllysine <=> 3-Methylbutanoyl-CoA + Enzyme N6-(dihydrolipoyl)lysine. 3-Methylbutanoyl-CoA + Enzyme N6-(dihydrolipoyl)lysine <=> CoA + [Dihydrolipoyllysine-residue (2-methylpropanoyl)transferase] S-(3-methylbutanoyl)dihydrolipoyllysine (R04097, EC 2.3.1.168). Catalysed by 2-oxoisovalerate dehydrogenase E2 component (dihydrolipoyl transacylase): B9T62_21075.
- Anthraniloyl-CoA <=> 2-Methylquinolin-4-ol. Anthraniloyl-CoA + 2 Malonyl-CoA <=> 2-Methylquinolin-4-ol + 3 CO2 + 3 CoA (R12049, EC 2.3.1.-). Catalysed by acyl carrier protein: B9T62_04875, B9T62_11220, B9T62_34210, B9T62_36485.
- Indoleglycerol phosphate <=> Indole. Indoleglycerol phosphate <=> Indole + D-Glyceraldehyde 3-phosphate (R02340, EC 4.2.1.20). Catalysed by tryptophan synthase alpha chain: B9T62_20150; tryptophan synthase beta chain: trpB; tryptophan synthase beta chain: B9T62_36455.
- Nitrogen <=> Ammonia. 16 ATP + Nitrogen + 8 Reduced ferredoxin + 8 H+ + 16 H2O <=> 16 Orthophosphate + 16 ADP + 8 Oxidized ferredoxin + 2 Ammonia + Hydrogen (R05185, EC 1.18.6.1). Catalysed by nitrogenase molybdenum-iron protein alpha chain: nifD (B9T62_25640); nitrogenase iron protein NifH: nifH (B9T62_25645); nitrogenase molybdenum-iron protein beta chain: nifK (B9T62_25635).
- L-2-Amino-6-oxoheptanedioate <=> meso-2,6-Diaminoheptanedioate. meso-2,6-Diaminoheptanedioate + NADP+ + H2O <=> L-2-Amino-6-oxoheptanedioate + Ammonia + NADPH + H+ (R02755, EC 1.4.1.16). Catalysed by diaminopimelate dehydrogenase: B9T62_10550.
- Acetate <=> Acetyl-CoA. ATP + Acetate + CoA <=> AMP + Diphosphate + Acetyl-CoA (R00235, EC 6.2.1.1). Catalysed by acetyl-CoA synthetase: B9T62_37110.
- 5,10-Methylenetetrahydrofolate <=> 5-Methyltetrahydrofolate. 5-Methyltetrahydrofolate + NAD+ <=> 5,10-Methylenetetrahydrofolate + NADH + H+ (R07168, EC 1.5.1.54). Catalysed by methionine synthase / methylenetetrahydrofolate reductase (NADH): B9T62_09745.
- 2-Oxo-3-hydroxy-4-phosphobutanoate <=> O-Phospho-4-hydroxy-L-threonine. O-Phospho-4-hydroxy-L-threonine + 2-Oxoglutarate <=> 2-Oxo-3-hydroxy-4-phosphobutanoate + L-Glutamate (R05085, EC 2.6.1.52). Catalysed by phosphoserine aminotransferase: B9T62_04230.
- Thiamin monophosphate <=> Thiamine. Thiamin monophosphate + H2O <=> Thiamine + Orthophosphate (R02135, EC 3.1.3.1, 3.1.3.100). Catalysed by alkaline phosphatase: B9T62_28915; ribosome biogenesis GTPase / thiamine phosphate phosphatase: rsgA (B9T62_09810), rsgA (B9T62_15820).
- Thiamine <=> Thiamin diphosphate. ATP + Thiamine <=> AMP + Thiamin diphosphate (R00619, EC 2.7.6.2). Catalysed by thiamine pyrophosphokinase: B9T62_14535.
- 2-trans,6-trans-Farnesal <=> Farnesoic acid. 2-trans,6-trans-Farnesal + NAD+ + H2O <=> Farnesoic acid + NADH + H+ (R08146, EC 1.2.1.3). Catalysed by aldehyde dehydrogenase (NAD+): B9T62_30255.
- L-Threonine <=> 2-Oxobutanoate. L-Threonine <=> 2-Oxobutanoate + Ammonia (R00996, EC 4.3.1.19). Catalysed by threonine dehydratase: B9T62_35635.
- 7,8-Dihydroneopterin 3'-triphosphate <=> 6-Pyruvoyltetrahydropterin. 7,8-Dihydroneopterin 3'-triphosphate <=> 6-Pyruvoyltetrahydropterin + Triphosphate (R04286, EC 4.2.3.12). Catalysed by 6-pyruvoyltetrahydropterin/6-carboxytetrahydropterin synthase: B9T62_13770.
- L-Tyrosine <=> Tyramine. L-Tyrosine <=> Tyramine + CO2 (R00736, EC 4.1.1.25). Catalysed by tyrosine decarboxylase / aspartate 1-decarboxylase: B9T62_36425.
- Ammonia <=> L-Glutamine. ATP + L-Glutamate + Ammonia <=> ADP + Orthophosphate + L-Glutamine (R00253, EC 6.3.1.2). Catalysed by glutamine synthetase: glnA (B9T62_04210), glnA (B9T62_14745).
- (2R)-3-Sulfolactate <=> 3-Sulfopyruvate. (2R)-3-Sulfolactate + NAD+ <=> 3-Sulfopyruvate + NADH + H+ (R07136, EC 1.1.1.37). Catalysed by malate dehydrogenase: B9T62_05545.
- 3-Oxopropanoate <=> Acetyl-CoA. 3-Oxopropanoate + CoA + NAD+ <=> Acetyl-CoA + CO2 + NADH + H+ (R00705, EC 1.2.1.18, 1.2.1.27). Catalysed by malonate-semialdehyde dehydrogenase (acetylating) / methylmalonate-semialdehyde dehydrogenase: mmsA (B9T62_30085), mmsA (B9T62_31135).
- 3-Oxopropanoate <=> Acetyl-CoA. 3-Oxopropanoate + CoA + NADP+ <=> Acetyl-CoA + CO2 + NADPH + H+ (R00706, EC 1.2.1.18). Catalysed by malonate-semialdehyde dehydrogenase (acetylating) / methylmalonate-semialdehyde dehydrogenase: mmsA.
- O-Phospho-L-homoserine <=> L-Threonine. O-Phospho-L-homoserine + H2O <=> L-Threonine + Orthophosphate (R01466, EC 4.2.3.1). Catalysed by threonine synthase: B9T62_37485.
- Reduced FMN <=> FMN. Reduced FMN + NAD+ <=> FMN + NADH + H+ (R05705, EC 1.5.1.39). Catalysed by FMN reductase [NAD(P)H]: B9T62_26040.
- Ascorbate <=> L-Ascorbate 6-phosphate. Protein N(pi)-phospho-L-histidine + Ascorbate <=> Protein histidine + L-Ascorbate 6-phosphate (R07671, EC 2.7.1.194). Catalysed by ascorbate PTS system EIIC component: B9T62_00425.
- L-Xylulose 5-phosphate <=> L-Ribulose 5-phosphate. L-Ribulose 5-phosphate <=> L-Xylulose 5-phosphate (R03244, EC 5.1.3.22). Catalysed by L-ribulose-5-phosphate 3-epimerase: B9T62_02160, B9T62_05870, B9T62_30870.
- L-Ribulose 5-phosphate <=> D-Xylulose 5-phosphate (R05850, EC 5.1.3.4). Catalysed by L-ribulose-5-phosphate 4-epimerase: araD (B9T62_24270).
- (GalNAc)2 (GlcA)1 (S)1 <=> DWA-2. G13043 + H2O <=> DWA-2 + N-Acetylgalactosamine (R07824, EC 3.2.1.35). Catalysed by hyaluronoglucosaminidase: B9T62_02240.
- dTDP-3,4-dioxo-2,6-dideoxy-D-glucose <=> dTDP-4-oxo-2,6-dideoxy-D-glucose. dTDP-3,4-dioxo-2,6-dideoxy-D-glucose + NADPH + H+ <=> dTDP-4-oxo-2,6-dideoxy-D-glucose + NADP+ (R05526, EC 1.1.1.384). Catalysed by dTDP-3,4-didehydro-2,6-dideoxy-alpha-D-glucose 3-reductase: B9T62_17435, B9T62_36235.
- (Z)-3-Ureidoacrylate peracid <=> (Z)-3-Peroxyaminoacrylate. (Z)-3-Ureidoacrylate peracid + H2O <=> (Z)-3-Peroxyaminoacrylate + Carbamate (R09947, EC 3.5.1.110). Catalysed by ureidoacrylate peracid hydrolase: B9T62_37725.
- L-Serine <=> Pyruvate. L-Serine <=> Pyruvate + Ammonia (R00220, EC 4.3.1.17, 4.3.1.19). Catalysed by L-serine dehydratase: sdaAB (B9T62_34300), sdaAA (B9T62_34305); threonine dehydratase: B9T62_35635.
- 3-Aminopropanal <=> beta-Alanine. 3-Aminopropanal + NAD+ + H2O <=> beta-Alanine + NADH + H+ (R00904, EC 1.2.1.3). Catalysed by aldehyde dehydrogenase (NAD+): B9T62_30255.
- UDP-N-acetyl-2-amino-2-deoxy-D-glucuronate <=> UDP-2-acetamido-2-deoxy-alpha-D-ribo-hex-3-uluronate. UDP-N-acetyl-2-amino-2-deoxy-D-glucuronate + NAD+ <=> UDP-2-acetamido-2-deoxy-alpha-D-ribo-hex-3-uluronate + NADH + H+ (R10140, EC 1.1.1.335). Catalysed by UDP-N-acetyl-2-amino-2-deoxyglucuronate dehydrogenase: B9T62_11895.
- Decaprenol phosphate + UDP-N-acetyl-D-glucosamine <=> GlcNAc-pyrophosphoryldecaprenol. UDP-N-acetyl-D-glucosamine + Decaprenol phosphate <=> UMP + GlcNAc-pyrophosphoryldecaprenol (R12075, EC 2.7.8.35). Catalysed by UDP-GlcNAc:undecaprenyl-phosphate/decaprenyl-phosphate GlcNAc-1-phosphate transferase: B9T62_29435.
- S-Adenosyl-L-methionine <=> S-Adenosyl-L-homocysteine. S-Adenosyl-L-methionine + DNA cytosine <=> S-Adenosyl-L-homocysteine + 5-Methylcytosine in DNA (R04858, EC 2.1.1.37). Catalysed by DNA (cytosine-5)-methyltransferase 1: B9T62_15325.
- 1D-myo-Inositol 3-phosphate <=> myo-Inositol. 1D-myo-Inositol 3-phosphate + H2O <=> myo-Inositol + Orthophosphate (R01187, EC 3.1.3.25). Catalysed by myo-inositol-1(or 4)-monophosphatase: B9T62_35350.
- N4-Acetylaminobutanal <=> 4-Acetamidobutanoate. N4-Acetylaminobutanal + NAD+ + H2O <=> 4-Acetamidobutanoate + NADH + H+ (R05050, EC 1.2.1.3). Catalysed by aldehyde dehydrogenase (NAD+): B9T62_30255.
- Serotonin <=> N-Acetylserotonin. Acetyl-CoA + Serotonin <=> CoA + N-Acetylserotonin (R02911, EC 2.3.1.87). Catalysed by aralkylamine N-acetyltransferase: B9T62_22365.
- 1-Acyl-sn-glycerol 3-phosphate <=> Phosphatidate. Phosphatidate + CoA <=> 1-Acyl-sn-glycerol 3-phosphate + Acyl-CoA (R02241, EC 2.3.1.51). Catalysed by 1-acyl-sn-glycerol-3-phosphate acyltransferase: B9T62_20295.
- 2,5-Dioxopentanoate <=> 2-Oxoglutarate. 2,5-Dioxopentanoate + NADP+ + H2O <=> 2-Oxoglutarate + NADPH + H+ (R00264, EC 1.2.1.3). Catalysed by aldehyde dehydrogenase (NAD+): B9T62_30255.
- (S)-1-Pyrroline-5-carboxylate <=> L-Proline. L-Proline + NAD+ <=> (S)-1-Pyrroline-5-carboxylate + NADH + H+ (R01248, EC 1.5.1.2). Catalysed by pyrroline-5-carboxylate reductase: B9T62_02575, proC.
- alpha-D-Glucose 6-phosphate <=> D-Glucose 1-phosphate. D-Glucose 1-phosphate <=> alpha-D-Glucose 6-phosphate (R00959, EC 5.4.2.2). Catalysed by phosphoglucomutase: B9T62_29455.
- Pectin <=> Pectate. Pectin + n H2O <=> n Methanol + Pectate (R02362, EC 3.1.1.11). Catalysed by pectinesterase: B9T62_13980, B9T62_22170.
- Dihydrolipoylprotein <=> Enzyme N6-(dihydrolipoyl)lysine. Dihydrolipoylprotein + Lipoyl-carrier protein E2 <=> Glycine cleavage system H + Enzyme N6-(dihydrolipoyl)lysine (R12432, EC 2.3.1.204). Catalysed by lipoyl-[GcvH]:protein N-lipoyltransferase: B9T62_35040.
- L-Arogenate <=> L-Phenylalanine. L-Arogenate <=> L-Phenylalanine + H2O + CO2 (R00691, EC 4.2.1.51). Catalysed by prephenate dehydratase: B9T62_25000.
- Hexadecanoic acid <=> Palmitoyl-CoA. ATP + Hexadecanoic acid + CoA <=> AMP + Palmitoyl-CoA + Diphosphate (R01280, EC 6.2.1.3). Catalysed by long-chain-fatty-acid---CoA ligase: B9T62_36465.
- D-Ribose 5-phosphate <=> 5-Phospho-alpha-D-ribose 1-diphosphate. ATP + D-Ribose 5-phosphate <=> AMP + 5-Phospho-alpha-D-ribose 1-diphosphate (R01049, EC 2.7.6.1). Catalysed by ribose-phosphate pyrophosphokinase: B9T62_32315, B9T62_32900.
- D-Ribose 5-phosphate + D-Glyceraldehyde 3-phosphate + L-Glutamine <=> Pyridoxal phosphate. D-Ribose 5-phosphate + D-Glyceraldehyde 3-phosphate + L-Glutamine <=> Pyridoxal phosphate + L-Glutamate + 3 H2O + Orthophosphate (R10089, EC 4.3.3.6). Catalysed by pyridoxal 5'-phosphate synthase pdxS subunit: B9T62_32530; pyridoxal 5'-phosphate synthase pdxT subunit: B9T62_32535.
- 2-Oxoadipate <=> Glutaryl-CoA. 2-Oxoadipate + CoA + NAD+ <=> Glutaryl-CoA + CO2 + NADH + H+ (R01933, EC 1.2.1.-). Catalysed by dihydrolipoyl dehydrogenase: lpdA; 2-oxoglutarate dehydrogenase E2 component (dihydrolipoamide succinyltransferase): B9T62_33920.
- Glucosyl-4,4'-diaponeurosporenoate <=> Staphyloxanthin (R07656, EC 2.3.1.-). Catalysed by glycosyl-4,4'-diaponeurosporenoate acyltransferase: B9T62_10635.
- Malonyl-[acyl-carrier protein] + Hexadecanoyl-[acp] <=> 3-Oxostearoyl-[acp]. Hexadecanoyl-[acp] + Malonyl-[acyl-carrier protein] <=> 3-Oxostearoyl-[acp] + Acyl-carrier protein + CO2 (R07762, EC 2.3.1.179). Catalysed by 3-oxoacyl-[acyl-carrier-protein] synthase II: B9T62_04880, B9T62_04895, fabF, B9T62_34425, B9T62_36475.
- 3-Oxostearoyl-[acp] <=> (3R)-3-Hydroxyoctadecanoyl-[acyl-carrier protein]. 3-Oxostearoyl-[acp] + NADPH + H+ <=> (3R)-3-Hydroxyoctadecanoyl-[acyl-carrier protein] + NADP+ (R07763, EC 1.1.1.100). Catalysed by 3-oxoacyl-[acyl-carrier protein] reductase: fabG, B9T62_06385, B9T62_11215, B9T62_12595, B9T62_16255, B9T62_21905, B9T62_23120, B9T62_36415.
- (3R)-3-Hydroxyoctadecanoyl-[acyl-carrier protein] <=> (2E)-Octadecenoyl-[acp]. (3R)-3-Hydroxyoctadecanoyl-[acyl-carrier protein] <=> (2E)-Octadecenoyl-[acp] + H2O (R07764, EC 2.3.1.-, 4.2.1.-). Catalysed by 3-hydroxyacyl-[acyl-carrier-protein] dehydratase: B9T62_04890, fabZ, B9T62_36470.
- Octanoic acid <=> [Lipoyl-carrier protein E2]-N6-octanoyl-L-lysine. ATP + Octanoic acid + Lipoyl-carrier protein E2 <=> [Lipoyl-carrier protein E2]-N6-octanoyl-L-lysine + AMP + Diphosphate (R12429, EC 6.3.1.20). Catalysed by lipoate---protein ligase: B9T62_01450.
- CoA <=> Acyl-carrier protein. CoA + Apo-[acyl-carrier protein] <=> Adenosine 3',5'-bisphosphate + Acyl-carrier protein (R01625, EC 2.7.8.7, 2.7.8.-). Catalysed by holo-[acyl-carrier protein] synthase: acpS (B9T62_35245); 4'-phosphopantetheinyl transferase: B9T62_10275.
- Acetoacetyl-CoA <=> (S)-3-Hydroxybutanoyl-CoA. (S)-3-Hydroxybutanoyl-CoA + NADP+ <=> Acetoacetyl-CoA + NADPH + H+ (R01976, EC 1.1.1.157). Catalysed by 3-hydroxybutyryl-CoA dehydrogenase: B9T62_13060, B9T62_19970.
- Crotonoyl-CoA <=> Butanoyl-CoA. Butanoyl-CoA + NAD+ <=> Crotonoyl-CoA + NADH + H+ (R01171, EC 1.3.1.44). Catalysed by enoyl-[acyl-carrier protein] reductase / trans-2-enoyl-CoA reductase (NAD+): B9T62_24795.
- Propanoyl-CoA <=> Propanoyl phosphate. Propanoyl-CoA + Orthophosphate <=> Propanoyl phosphate + CoA (R00921, EC 2.3.1.8). Catalysed by putative phosphotransacetylase: B9T62_16190, B9T62_20535.
- Propanoyl-CoA <=> Enzyme N6-(S-propyldihydrolipoyl)lysine. Propanoyl-CoA + Enzyme N6-(dihydrolipoyl)lysine <=> CoA + Enzyme N6-(S-propyldihydrolipoyl)lysine (R10998, EC 2.3.1.168). Catalysed by 2-oxoisovalerate dehydrogenase E2 component (dihydrolipoyl transacylase): B9T62_21075.
- L-Glutamate <=> L-Glutamine. L-Glutamine + H2O <=> L-Glutamate + Ammonia (R00256, EC 3.5.1.2, 6.3.5.5). Catalysed by carbamoyl-phosphate synthase large subunit: B9T62_23680; carbamoyl-phosphate synthase small subunit: B9T62_23685; phosphoribosylformylglycinamidine synthase subunit PurQ / glutaminase: B9T62_35560.
- 2-Oxoglutaramate <=> 2-Oxoglutarate. 2-Oxoglutaramate + H2O <=> 2-Oxoglutarate + Ammonia (R00269, EC 3.5.1.3). Catalysed by omega-amidase: B9T62_35050.
- L-Glutamate <=> D-Glutamate (R00260, EC 5.1.1.3). Catalysed by glutamate racemase: B9T62_07330.
- 2-Oxoglutarate <=> L-Glutamate. 2 L-Glutamate + NADP+ <=> L-Glutamine + 2-Oxoglutarate + NADPH + H+ (R00114, EC 1.4.1.13). Catalysed by glutamate synthase (NADPH) large chain: B9T62_38355; glutamate synthase (NADPH) small chain: B9T62_14480, B9T62_33770.
- Glycolaldehyde <=> Glycolate. Glycolaldehyde + NAD+ + H2O <=> Glycolate + NADH + H+ (R01333, EC 1.2.1.21). Catalysed by lactaldehyde dehydrogenase / glycolaldehyde dehydrogenase: B9T62_22255.
- Pyridoxine <=> Pyridoxine phosphate. ATP + Pyridoxine <=> ADP + Pyridoxine phosphate (R01909, EC 2.7.1.35). Catalysed by pyridoxine kinase: thiD (B9T62_08370).
- Ammonia <=> Hydroxylamine. Ammonia + NAD+ + H2O <=> Hydroxylamine + NADH + H+ (R00143, EC 1.7.99.1). Catalysed by hydroxylamine reductase: B9T62_17905.
- Acetate <=> Acetyl adenylate. ATP + Acetate <=> Diphosphate + Acetyl adenylate (R00316, EC 6.2.1.1). Catalysed by acetyl-CoA synthetase: B9T62_37110.
- Acetyl adenylate <=> Acetyl-CoA. Acetyl adenylate + CoA <=> AMP + Acetyl-CoA (R00236, EC 6.2.1.1). Catalysed by acetyl-CoA synthetase: B9T62_37110.
- Acetaldehyde <=> Acetate. Acetaldehyde + NAD+ + H2O <=> Acetate + NADH + H+ (R00710, EC 1.2.1.3). Catalysed by aldehyde dehydrogenase (NAD+): B9T62_30255.
- Acetaldehyde <=> Phosphonoacetaldehyde. Phosphonoacetaldehyde + H2O <=> Acetaldehyde + Orthophosphate (R00747, EC 3.11.1.1). Catalysed by phosphonoacetaldehyde hydrolase: B9T62_17295.
- alpha-D-Ribose 1,2-cyclic phosphate 5-phosphate <=> D-Ribose 1,5-bisphosphate. alpha-D-Ribose 1,2-cyclic phosphate 5-phosphate + H2O <=> D-Ribose 1,5-bisphosphate (R10205, EC 3.1.4.55). Catalysed by phosphoribosyl 1,2-cyclic phosphate phosphodiesterase: B9T62_01365.
- Methylglyoxal <=> Pyruvate. Methylglyoxal + NAD+ + H2O <=> Pyruvate + NADH + H+ (R00203, EC 1.2.1.22). Catalysed by lactaldehyde dehydrogenase / glycolaldehyde dehydrogenase: B9T62_22255.
- Pyruvate <=> Acetyl-CoA. Acetyl-CoA + Formate <=> CoA + Pyruvate (R00212, EC 2.3.1.54). Catalysed by formate C-acetyltransferase: pflB (B9T62_21570).
- Pyruvate <=> (S)-Lactate. (S)-Lactate + NAD+ <=> Pyruvate + NADH + H+ (R00703, EC 1.1.1.27). Catalysed by L-lactate dehydrogenase: B9T62_13900, B9T62_34165.
- Pyruvate <=> L-Cysteine. L-Cysteine + H2O <=> Hydrogen sulfide + Pyruvate + Ammonia (R00782, EC 4.4.1.13). Catalysed by cysteine-S-conjugate beta-lyase: B9T62_06605.
- L-Cystine <=> Thiocysteine. L-Cystine + H2O <=> Pyruvate + Ammonia + Thiocysteine (R02408, EC 4.4.1.13). Catalysed by cysteine-S-conjugate beta-lyase: B9T62_06605.
- D-Alanine <=> D-Alanyl-D-alanine. ATP + 2 D-Alanine <=> ADP + Orthophosphate + D-Alanyl-D-alanine (R01150, EC 6.3.2.4). Catalysed by D-alanine-D-alanine ligase: B9T62_01490, B9T62_35335.
- D-Alanine <=> O-D-Alanyl-poly(ribitol phosphate). ATP + D-Alanine + Poly(ribitol phosphate) <=> AMP + Diphosphate + O-D-Alanyl-poly(ribitol phosphate) (R02718, EC 6.1.1.13). Catalysed by D-alanine--poly(phosphoribitol) ligase subunit 1: B9T62_13080.
- Pyruvate <=> Mercaptopyruvate. Mercaptopyruvate + Thioredoxin <=> Hydrogen sulfide + Pyruvate + Thioredoxin disulfide (R03105, EC 2.8.1.2). Catalysed by thiosulfate/3-mercaptopyruvate sulfurtransferase: B9T62_10940.
- L-Cysteine + [Enzyme]-cysteine <=> [Enzyme]-S-sulfanylcysteine. [Enzyme]-cysteine + L-Cysteine <=> [Enzyme]-S-sulfanylcysteine + L-Alanine (R07460, EC 2.8.1.7). Catalysed by cysteine desulfurase: B9T62_00550, B9T62_23980, B9T62_24465.
- Taurine <=> Sulfoacetaldehyde. Taurine + Pyruvate <=> Sulfoacetaldehyde + L-Alanine (R05652, EC 2.6.1.77). Catalysed by taurine-pyruvate aminotransferase: B9T62_30080.
- Methylglyoxal <=> Hydroxyacetone. Methylglyoxal + NADH + H+ <=> Hydroxyacetone + NAD+ (R10718, EC 1.1.1.-). Catalysed by methylglyoxal reductase: B9T62_05785.

Name of this pathway: Metabolic pathways - Paenibacillus donghaensis
KEGG pathway pdh01100
